One subsystem of AGORA2 Escherichia coli 96 0109, a genome-scale metabolic model of Escherichia coli 96 0109, version 2.01: 6 reactions and 5 genes.

1. UDP-apiose:apigenin 7-O-beta-D-glucoside 2-O-beta-D-apiofuranosyltransferase
   Apigenin 7-O-beta-D-glucoside + UDP-apiose ⇌ Apigenin 7-O-[beta-D-apiosyl-(1->2)-beta-D-glucoside] + proton + UDP  (cytosol)
   Genes: BE05_RS03275

2. ATP:L-arabinose 1-phosphotransferase
   L-arabinose + ATP ⇌ ADP + beta-L-Arabinose 1-phosphate  (cytosol)
   Genes: BE05_RS26235 or WP_000144081.1

3. a-galactosidase (melibiose), EC 3.2.1.22
   Water + Melibiose → D-Galactose + D-glucose  (cytosol)
   Genes: BE05_RS27420

4. a-galactosidase (stachyose), EC 3.2.1.22
   Water + Stachyose ⇌ D-Galactose + Raffinose  (cytosol)
   Genes: BE05_RS27420

5. Raffinose galactohydrolase, EC 3.2.1.22
   Water + Raffinose → D-Galactose + Sucrose  (cytosol)
   Genes: BE05_RS27420

6. Vicianin hydrolase
   Benzaldehyde cyanohydrin + Vicianose ⇌ Water + (R)-Vicianin  (cytosol)
   Genes: BE05_RS25075

Subsystem: Plant polysaccharide degradation